temp_beforeGIMME (diCenzo-Lab/011_2023_Soybean_FBA): bja00740
Organism: an organism or community that the file does not name
9 reactions and 6 genes.
The model file names no subsystems; reactions are grouped by the subsystem or pathway that their identifiers have in BiGG, VMH, KEGG or MetaCyc, so a group may be only a fragment of its pathway.

- Bacteroid_ru5p__D => Bacteroid_db4p + Bacteroid_for + Bacteroid_h in the cytosol. Bacteroid_DB4PS, encoded by Bacteroid_blr2615.
- Bacteroid_4r5au + Bacteroid_db4p => Bacteroid_dmlz + 2 Bacteroid_h2o + Bacteroid_pi in the cytosol. Bacteroid_RBFSa, encoded by Bacteroid_bll5029 or Bacteroid_bll7452.
- 2 Bacteroid_dmlz => Bacteroid_4r5au + Bacteroid_ribflv in the cytosol. Bacteroid_RBFSb, encoded by Bacteroid_bll5030.
- Bacteroid_atp + Bacteroid_ribflv => Bacteroid_adp + Bacteroid_fmn + Bacteroid_h in the cytosol. Bacteroid_RBFK, encoded by Bacteroid_blr7480.
- Bacteroid_atp + Bacteroid_fmn + Bacteroid_h => Bacteroid_fad + Bacteroid_ppi in the cytosol. Bacteroid_FMNAT, encoded by Bacteroid_blr7480.
- Bacteroid_5apru + Bacteroid_h + Bacteroid_nadph => Bacteroid_5aprbu + Bacteroid_nadp in the cytosol. Bacteroid_APRAUR, encoded by Bacteroid_bll5031.
- Bacteroid_5aprbu + Bacteroid_h2o => Bacteroid_4r5au + Bacteroid_pi in the cytosol. Bacteroid_PMDPHT, no gene assigned.
- Bacteroid_25drapp + Bacteroid_h2o + Bacteroid_h => Bacteroid_5apru + Bacteroid_nh3 in the cytosol. Bacteroid_DHPPDA, encoded by Bacteroid_bll5031.
- Bacteroid_gtp + 3 Bacteroid_h2o => Bacteroid_25drapp + Bacteroid_for + 2 Bacteroid_h + Bacteroid_ppi in the cytosol. Bacteroid_GTPCII2, encoded by Bacteroid_blr2615.